Model Exported from COBRA Toolbox (MauxFear/MAFBA): Pentose Phosphate Pathway
Organism: Escherichia coli str. K-12 substr. MG1655
19 reactions and 14 genes.

- ATP [cytosol] + Sedoheptulose 7-phosphate [cytosol] -> H+ [cytosol] + ADP [cytosol] + Sedoheptulose 1,7-bisphosphate [cytosol] + 0.000489612 P [unknownCompartment4]. Phosphofructokinase (s7p) (EC 2.7.1.11), encoded by pfkA [b3916].
- Sedoheptulose 1,7-bisphosphate [cytosol] -> Dihydroxyacetone phosphate [cytosol] + D-Erythrose 4-phosphate [cytosol] + 5.68784 P [unknownCompartment4]. Sedoheptulose 1,7-bisphosphate D-glyceraldehyde-3-phosphate-lyase (EC 4.1.2.13), encoded by fbaA [b2925].
- Dihydroxyacetone phosphate [cytosol] + D-Erythrose 4-phosphate [cytosol] -> Sedoheptulose 1,7-bisphosphate [cytosol] + 8.53175 P [unknownCompartment4]. Sedoheptulose 1,7-bisphosphate D-glyceraldehyde-3-phosphate-lyase (EC 4.1.2.13), encoded by fbaA [b2925].
- D-Xylulose 5-phosphate [cytosol] + D-Erythrose 4-phosphate [cytosol] -> Glyceraldehyde 3-phosphate [cytosol] + D-Fructose 6-phosphate [cytosol] + 0.0013745 P [unknownCompartment4]. Transketolase (EC 2.2.1.1), encoded by tktA [b2935] or tktB [b2465].
- D-Erythrose 4-phosphate [cytosol] + D-Fructose 6-phosphate [cytosol] -> Glyceraldehyde 3-phosphate [cytosol] + Sedoheptulose 7-phosphate [cytosol] + 0.000289648 P [unknownCompartment4]. Transaldolase (EC 2.2.1.2), encoded by talB [b0008] or talA [b2464].
- Glyceraldehyde 3-phosphate [cytosol] + Sedoheptulose 7-phosphate [cytosol] -> D-Erythrose 4-phosphate [cytosol] + D-Fructose 6-phosphate [cytosol] + 0.00118087 P [unknownCompartment4]. Transaldolase (EC 2.2.1.2), encoded by talB [b0008] or talA [b2464].
- Glyceraldehyde 3-phosphate [cytosol] + D-Fructose 6-phosphate [cytosol] -> D-Xylulose 5-phosphate [cytosol] + D-Erythrose 4-phosphate [cytosol] + 0.00036922 P [unknownCompartment4]. Transketolase (EC 2.2.1.1), encoded by tktA [b2935] or tktB [b2465].
- Alpha-D-Ribose 5-phosphate [cytosol] + D-Xylulose 5-phosphate [cytosol] -> Glyceraldehyde 3-phosphate [cytosol] + Sedoheptulose 7-phosphate [cytosol] + 0.00741702 P [unknownCompartment4]. Transketolase (EC 2.2.1.1), encoded by tktA [b2935] or tktB [b2465].
- Glyceraldehyde 3-phosphate [cytosol] + Sedoheptulose 7-phosphate [cytosol] -> Alpha-D-Ribose 5-phosphate [cytosol] + D-Xylulose 5-phosphate [cytosol] + 0.000428245 P [unknownCompartment4]. Transketolase (EC 2.2.1.1), encoded by tktA [b2935] or tktB [b2465].
- Alpha-D-Ribose 5-phosphate [cytosol] -> D-Ribulose 5-phosphate [cytosol] + 6.5111e-06 P [unknownCompartment4]. Ribose-5-phosphate isomerase (EC 5.3.1.6), encoded by rpiA [b2914] or rpiB [b4090].
- D-Ribulose 5-phosphate [cytosol] -> D-Xylulose 5-phosphate [cytosol] + 1.22554e-05 P [unknownCompartment4]. Ribulose 5-phosphate 3-epimerase (EC 5.1.3.1), encoded by rpe [b3386].
- D-Xylulose 5-phosphate [cytosol] -> D-Ribulose 5-phosphate [cytosol] + 8.23282e-06 P [unknownCompartment4]. Ribulose 5-phosphate 3-epimerase (EC 5.1.3.1), encoded by rpe [b3386].
- D-Ribulose 5-phosphate [cytosol] -> Alpha-D-Ribose 5-phosphate [cytosol] + 0.000875743 P [unknownCompartment4]. Ribose-5-phosphate isomerase (EC 5.3.1.6), encoded by rpiA [b2914] or rpiB [b4090].
- 2-Dehydro-3-deoxy-D-gluconate 6-phosphate [cytosol] -> Glyceraldehyde 3-phosphate [cytosol] + Pyruvate [cytosol] + 6.4785e-05 P [unknownCompartment4]. 2-dehydro-3-deoxy-phosphogluconate aldolase (EC 4.1.2.14), encoded by eda [b1850].
- H2O [cytosol] + 6-phospho-D-glucono-1,5-lactone [cytosol] -> H+ [cytosol] + 6-Phospho-D-gluconate [cytosol] + 2.77552e-05 P [unknownCompartment4]. 6-phosphogluconolactonase (EC 3.1.1.31), encoded by pgl [b0767].
- 6-Phospho-D-gluconate [cytosol] -> H2O [cytosol] + 2-Dehydro-3-deoxy-D-gluconate 6-phosphate [cytosol] + 7.64615e-05 P [unknownCompartment4]. 6-phosphogluconate dehydratase (EC 4.2.1.12), encoded by edd [b1851].
- 6-Phospho-D-gluconate [cytosol] + NADP+ [cytosol] -> D-Ribulose 5-phosphate [cytosol] + NADPH [cytosol] + CO2 [cytosol] + 0.000228976 P [unknownCompartment4]. Phosphogluconate dehydrogenase (EC 1.1.1.44), encoded by gnd [b2029].
- NADP+ [cytosol] + D-Glucose 6-phosphate [cytosol] -> H+ [cytosol] + 6-phospho-D-glucono-1,5-lactone [cytosol] + NADPH [cytosol] + 0.000139543 P [unknownCompartment4]. Glucose 6-phosphate dehydrogenase (EC 1.1.1.49), encoded by zwf [b1852].
- H+ [cytosol] + 6-phospho-D-glucono-1,5-lactone [cytosol] + NADPH [cytosol] -> NADP+ [cytosol] + D-Glucose 6-phosphate [cytosol] + 8.4307e-05 P [unknownCompartment4]. Glucose 6-phosphate dehydrogenase (EC 1.1.1.49), encoded by zwf [b1852].